A KEGG organism pathway
Organism: Wolbachia endosymbiont of Howardula sp. HA_SPA (Prokaryotes > Bacteria > Alphaproteobacteria > Wolbachia)
Genes are placed on KEGG's reference pathway by orthology. The organism may not use every step.
Only part of this genome's gene assignments is listed here.

[Reaction sequence 1 (genes listed for only part of it)]
1) D-Fructose 6-phosphate + D-Glyceraldehyde 3-phosphate <=> D-Erythrose 4-phosphate + D-Xylulose 5-phosphate (R01067, EC 2.2.1.1). Catalysed by transketolase: tkt (MC061_02030).
2) D-Erythrose 4-phosphate + D-Fructose 6-phosphate <=> Sedoheptulose 7-phosphate + D-Glyceraldehyde 3-phosphate. Reaction R08575.
3) Sedoheptulose 7-phosphate + D-Glyceraldehyde 3-phosphate <=> D-Ribose 5-phosphate + D-Xylulose 5-phosphate (R01641, EC 2.2.1.1). Catalysed by transketolase: tkt.
4) D-Xylulose 5-phosphate <=> D-Ribulose 5-phosphate. D-Ribulose 5-phosphate <=> D-Xylulose 5-phosphate (R01529, EC 5.1.3.1). Catalysed by ribulose-phosphate 3-epimerase: rpe (MC061_00880).
5) D-Ribulose 5-phosphate <=> D-Ribose 5-phosphate. Reaction R01056.

[Further reactions]
  D-Ribose 5-phosphate <=> 5-Phospho-alpha-D-ribose 1-diphosphate. ATP + D-Ribose 5-phosphate <=> AMP + 5-Phospho-alpha-D-ribose 1-diphosphate (R01049, EC 2.7.6.1). Catalysed by ribose-phosphate pyrophosphokinase: MC061_00410.
  D-Fructose 1,6-bisphosphate => D-Fructose 6-phosphate. D-Fructose 1,6-bisphosphate + H2O <=> D-Fructose 6-phosphate + Orthophosphate (R00762, EC 3.1.3.11). Catalysed by fructose-1,6-bisphosphatase II: glpX (MC061_01295).

This pathway is Pentose phosphate pathway - Wolbachia endosymbiont of Howardula sp. HA_SPA.
KEGG pathway wenh00030
Class: Metabolism > Carbohydrate metabolism

[Modules complete in this genome]
  PRPP biosynthesis, ribose-5P => PRPP (M00005)
